Cardiolipin Biosynthesis CL(16:1(9Z)/18:1(9Z)/18:1(9Z)/18:3(9Z,12Z,15Z)) (SMP0098826, PW099849)

Organism: Drosophila melanogaster
Category: Metabolite Pathway / Metabolic

Summary
Cardiolipin (CL) is an important component of the inner mitochondrial membrane where it constitutes about 20% of the total lipid composition. It is essential for the optimal function of numerous enzymes that are involved in mitochondrial energy metabolism (Wikipedia). Cardiolipin biosynthesis occurs mainly in the mitochondria, but there also exists an alternative synthesis route for CDP-diacylglycerol that takes place in the endoplasmic reticulum. This second route may supplement this pathway. All membrane-localized enzymes are coloured dark green in the image. First, dihydroxyacetone phosphate (or glycerone phosphate) from glycolysis is used by the cytosolic enzyme glycerol-3-phosphate dehydrogenase [NAD(+)] to synthesize sn-glycerol 3-phosphate. Second, the mitochondrial outer membrane enzyme glycerol-3-phosphate acyltransferase esterifies an acyl-group to the sn-1 position of sn-glycerol 3-phosphate to form 1-acyl-sn-glycerol 3-phosphate (lysophosphatidic acid or LPA). Third, the enzyme 1-acyl-sn-glycerol-3-phosphate acyltransferase converts LPA into phosphatidic acid (PA or 1,2-diacyl-sn-glycerol 3-phosphate) by esterifying an acyl-group to the sn-2 position of the glycerol backbone. PA is then transferred to the inner mitochondrial membrane to continue cardiolipin synthesis. Fourth, magnesium-dependent phosphatidate cytidylyltransferase catalyzes the conversion of PA into CDP-diacylglycerol. Fifth, CDP-diacylglycerol--glycerol-3-phosphate 3-phosphatidyltransferase synthesizes phosphatidylglycerophosphate (PGP). Sixth, phosphatidylglycerophosphatase and protein-tyrosine phosphatase dephosphorylates PGP to form phosphatidylglycerol (PG). Last, cardiolipin synthase catalyzes the synthesis of cardiolipin by transferring a phosphatidyl group from a second CDP-diacylglycerol to PG. It requires a divalent metal cation cofactor.

Steps
1. NADH + Dihydroxyacetone phosphate + Hydrogen Ion => NAD + Glycerol 3-phosphate; catalyst: Glycerol-3-phosphate dehydrogenase [NAD(+)], cytoplasmic (Gpdh)
2. Palmitoleyl-CoA + Glycerol 3-phosphate => Coenzyme A + LPA(16:1(9Z)/0:0); catalyst: BcDNA.GH07066 (mino)
3. LPA(16:1(9Z)/0:0) + Oleoyl-CoA => PA(16:1(9Z)/18:1(9Z)) + Coenzyme A; catalyst: 1-acyl-sn-glycerol-3-phosphate acyltransferase (Agpat1)
4. Transport: PA(16:1(9Z)/18:1(9Z)) [Mitochondrial Outer Membrane] => PA(16:1(9Z)/18:1(9Z)) [Mitochondrial Inner Membrane]
5. PA(16:1(9Z)/18:1(9Z)) + Cytidine triphosphate => Pyrophosphate + CDP-DG(16:1(9Z)/18:1(9Z)); catalyst: Phosphatidate cytidylyltransferase (CdsA-RA); EC 2.7.7.41
6. Glycerol 3-phosphate + CDP-DG(16:1(9Z)/18:1(9Z)) => Cytidine monophosphate + PGP(16:1(9Z)/18:1(9Z)); catalyst: CDP-diacylglycerol--glycerol-3-phosphate 3-phosphatidyltransferase (PL D); EC 2.7.8.5
7. Water + PGP(16:1(9Z)/18:1(9Z)) => PG(16:1(9Z)/18:1(9Z)) + Phosphate; catalyst: Phosphatidylglycerophosphatase and protein-tyrosine phosphatase 1 (PTPMT1)
8. CDP-DG(18:1(9Z)/18:3(9Z,12Z,15Z)) + PG(16:1(9Z)/18:1(9Z)) => Cytidine monophosphate + CL(16:1(9Z)/18:1(9Z)/18:1(9Z)/18:3(9Z,12Z,15Z)); catalyst: Probable cardiolipin synthase (CMP-forming) (CLS)

Linked pathways
Glycolysis via Dihydroxyacetone phosphate

Proteins
Phosphatidate cytidylyltransferase (CdsA-RA, B6IDT4); BcDNA.GH07066 (mino, Q9Y137); 1-acyl-sn-glycerol-3-phosphate acyltransferase (Agpat1, Q9VYJ4); Glycerol-3-phosphate dehydrogenase [NAD(+)], cytoplasmic (Gpdh, Q9VML0); CDP-diacylglycerol--glycerol-3-phosphate 3-phosphatidyltransferase (PL D, Q9VE36); Phosphatidylglycerophosphatase and protein-tyrosine phosphatase 1 (PTPMT1, Q9VCI6); Probable cardiolipin synthase (CMP-forming) (CLS, Q9VBN4)

Metabolites
CDP-DG(16:1(9Z)/18:1(9Z)); CDP-DG(18:1(9Z)/18:3(9Z,12Z,15Z)); CL(16:1(9Z)/18:1(9Z)/18:1(9Z)/18:3(9Z,12Z,15Z)); Coenzyme A; Cytidine monophosphate; Cytidine triphosphate; Dihydroxyacetone phosphate; Glycerol 3-phosphate; Hydrogen Ion; LPA(16:1(9Z)/0:0); NAD; NADH; Oleoyl-CoA; PA(16:1(9Z)/18:1(9Z)); PG(16:1(9Z)/18:1(9Z)); PGP(16:1(9Z)/18:1(9Z)); Palmitoleyl-CoA; Phosphate; Pyrophosphate; Water

References
PMID 21676256, PMID 22409430, PMID 21985965, PMID 10731132, PMID 12537568, PMID 12537572